One subsystem of Path2Models BMID000000141870, a genome-scale metabolic model of Bacillus cellulosilyticus (strain ATCC 21833 / DSM 2522 / FERM P-1141 / JCM 9156 / N-4): 1 reaction and 1 gene.
The model assigns no subsystems; reactions are grouped by the KEGG pathway of their KEGG reaction, so a group may be only a fragment of its pathway. Arrows are two-way because the pipeline did not curate directions.

reaction | equation | compartment | EC | gene rule | PMID
R05506 | CoA + 3-oxo-3-phenylpropionyl-CoA <-> acetyl-CoA(4-) + benzoyl-CoA | intracellular | 2.3.1.-, 2.3.1.16 | Bcell_3449 | -

Subsystem: Ethylbenzene degradation